One subsystem of Model Exported from COBRA Toolbox (emilpaulitz/PCM), a genome-scale metabolic model of an organism or community that the file does not name: 4 reactions and 10 genes.

1. protoporphyrinogen-IX:oxygen oxidoreductase, EC 1.3.3.4
   3 O2, oxygen + Protoporphyrinogen_IX → 3 Hydrogen peroxide + Protoporphyrin  (chloroplast)
   Genes: IHE45_07G003100

2. protoheme ferro-lyase (protoporphyrin-forming), EC 4.98.1.1
   Protoporphyrin + Fe2+ ⇌ 2 H+, proton + Heme  (chloroplast)
   Genes: lcl_JAFBII010000010.1_prot_KAH7670749.1_692 or lcl_JAFBII010000010.1_prot_KAH7670750.1_691

3. uroporphyrinogen III decarboxylase d0, EC 4.1.1.37
   4 H+, proton + Uroporphyrinogen_III → 4 CO2, carbon dioxide + Coproporphyrinogen_III  (chloroplast)
   Genes: IHE45_05G119600 or IHE45_07G105500 or lcl_JAFBII010000007.1_prot_KAH7677768.1_1560 or lcl_JAFBII010000007.1_prot_KAH7677769.1_1559

4. coproporphyrinogen III oxidase d0, EC 1.3.3.3
   O2, oxygen + 2 H+, proton + Coproporphyrinogen_III → 2 H2O, water + 2 CO2, carbon dioxide + Protoporphyrinogen_IX  (chloroplast)
   Genes: IHE45_12G038900 or lcl_JAFBII010000012.1_prot_KAH7667111.1_614 or lcl_JAFBII010000012.1_prot_KAH7667112.1_613

Subsystem: MetaCyc:heme b biosynthesis I (aerobic)